One subsystem of S80_minglc_871_04-11-2021 (andreas-wagner-uzh/community-assembly-2022), a genome-scale metabolic model of an organism or community that the file does not name: 4 reactions.
The model file names no subsystems; reactions are grouped by the subsystem or pathway that their identifiers have in BiGG, VMH, KEGG or MetaCyc, so a group may be only a fragment of its pathway.

1. rxn02806
   H2O + Parapyruvate -> CO2 + 2 H+ + D-Citramalate  (cytosol)

2. Succinyl-CoA:citramalate CoA-transferase
   Succinyl-CoA + S-Citramalate <-> Succinate + L-Citramalyl-CoA  (cytosol)

3. Acetyl-CoA:citramalate CoA-transferase
   Acetyl-CoA + S-Citramalate <-> Acetate + L-Citramalyl-CoA  (cytosol)

4. L-threo-3-Methylaspartate ammonia-lyase
   L-threo-3-Methylaspartate -> NH3 + Mesaconate  (cytosol)

Subsystem: C5-Branched dibasic acid metabolism